Spodoptera littoralis pheromone biosynthesis in Pseudomonas putida KT2440
Subsystem of Generated from BioCyc Pathway/Genome Database (SystemsBioinformatics/pub-data), a genome-scale metabolic model of Pseudomonas putida KT2440. It holds 3 reactions and 9 genes.
The model file names no subsystems; reactions are grouped by the subsystem or pathway that their identifiers have in BiGG, VMH, KEGG or MetaCyc, so a group may be only a fragment of its pathway.

- (11Z)-(S)-3-hydroxyhexadec-11-enoyl-CoA ⇌ (2E,11Z)-hexadec-2,11-dienoyl-CoA + H2O in the CCO-CYTOSOL. RXN-16558 (EC 4.2.1.17), encoded by (PP_3284) or (PP_2217) or (PP_2136). BIOCYC: RXN-16558
- (11Z)-(S)-3-hydroxyhexadec-11-enoyl-CoA + NAD+ ⇌ (11Z)-3-oxo-hexadecenoyl-CoA + NADH + H+ in the CCO-CYTOSOL. RXN-16559 (EC 1.1.1.211), encoded by (PP_3282) or (PP_2214) or (PP_2136). BIOCYC: RXN-16559
- (11Z)-3-oxo-hexadecenoyl-CoA + CoA → (9Z)-tetradecenoyl-CoA + acetyl-CoA in the CCO-CYTOSOL. RXN-16561 (EC 2.3.1.155), encoded by (PP_3754) or (PP_2137) or (PP_2051) or (PP_1377). BIOCYC: RXN-16561

Genes: PP_3284, PP_2217, PP_2136, PP_3754, PP_2137, PP_2051, PP_1377, PP_3282, PP_2214